Tryptophan metabolism in an organism or community that the file does not name
Subsystem of 428_or_mb1_mdr_rdr_dp_mb2_lib_bz_fix (JorgeAEP/JorgeEspejel_MasterThesis), a genome-scale metabolic model of an organism or community that the file does not name. It holds 3 reactions and 5 genes.
The model file names no subsystems; reactions are grouped by the subsystem or pathway that their identifiers have in BiGG, VMH, KEGG or MetaCyc, so a group may be only a fragment of its pathway.

- H2O + Indole 3 acetaldehyde + NAD+ -> 2 H+ + Indole 3 acetate + NADH in the cytosol. Aldehyde dehydrogenase (indole-3-acetaldehyde, NAD) (EC 1.2.1.3), encoded by IHNGAE_03563 or IHNGAE_04453 or IHNGAE_04605.
- 2 Oxoadipate + CoA + NAD+ -> CO2 + Glutaryl-CoA mitochondria + NADH in the cytosol. ODH2E, encoded by IHNGAE_03227.
- 2-Oxoglutarate + L-Tryptophan <-> L-Glutamate + Indolepyruvate in the cytosol. Tryptophan transaminase (EC 2.6.1.27), encoded by IHNGAE_02982.